KB18 (AGStecher/OMM12-Resource): UDP-N-acetylmuramoyl-pentapeptide biosynthesis I (meso-diaminopimelate containing)
Organism: Acutalibacter muris
10 reactions and 9 genes.

1. glutamate racemase (rxn00193_c0), EC 5.1.1.3
   L-Glutamate <-> D-Glutamate  (cytosol)
   Genes: QQR30951_1

2. UDP-N-acetylmuramoyl-L-alanine:D-glutamate ligase(ADP-forming) (rxn02008_c0), EC 6.3.2.9
   ATP + D-Glutamate + UDP-N-acetylmuramoyl-L-alanine -> H+ + ADP + Phosphate + UDP-N-acetylmuramoyl-L-alanyl-D-glutamate  (cytosol)
   Genes: QQR28812_1

3. UDP-N-acetylmuramoyl-L-alanyl-D-glutamate:(L)-meso-2,6-diaminoheptanedioate gamma-ligase (ADP-forming) (rxn02011_c0), EC 6.3.2.13
   ATP + meso-2,6-Diaminopimelate + UDP-N-acetylmuramoyl-L-alanyl-D-glutamate -> H+ + ADP + Phosphate + UDP-N-acetylmuramoyl-L-alanyl-D-gamma-glutamyl-meso-2-6-diaminopimelate  (cytosol)
   Genes: QQR28801_1

4. UDP-N-acetylmuramoyl-L-alanyl-D-glutamyl-meso-2,6-diaminoheptanedioate:D-alanyl-D-alanine ligase(ADP-forming) (rxn03164_c0), EC 6.3.2.10
   ATP + Ala-Ala + UDP-N-acetylmuramoyl-L-alanyl-D-gamma-glutamyl-meso-2-6-diaminopimelate -> H+ + ADP + Phosphate + UDP-N-acetylmuramoyl-L-alanyl-D-glutamyl-6-carboxy-L-lysyl-D-alanyl- D-alanine  (cytosol)
   Genes: QQR28799_1

5. Phosphoenolpyruvate:UDP-N-acetyl-D-glucosamine 1-carboxyvinyl-transferase (rxn00461_c0), EC 2.5.1.7
   Phosphoenolpyruvate + UDP-N-acetylglucosamine -> Phosphate + UDP-N-acetylglucosamine enolpyruvate  (cytosol)
   Genes: QQR29222_1 or QQR30893_1

6. UDP-N-acetylmuramate:NADP+ oxidoreductase (rxn02284_c0), EC 1.3.1.98, 1.1.1.158
   H+ + NADH + UDP-N-acetylglucosamine enolpyruvate -> NAD + UDP-MurNAc  (cytosol)
   Genes: QQR30131_1

7. UDP-N-acetylmuramate:L-alanine ligase (ADP-forming) (rxn02286_c0), EC 6.3.2.8
   ATP + L-Alanine + UDP-MurNAc -> H+ + ADP + Phosphate + UDP-N-acetylmuramoyl-L-alanine  (cytosol)
   Genes: QQR29969_1

8. UDP-N-acetylmuramate:NADP+ oxidoreductase (rxn02285_c0), EC 1.3.1.98, 1.1.1.158
   H+ + NADPH + UDP-N-acetylglucosamine enolpyruvate -> NADP + UDP-MurNAc  (cytosol)
   Genes: QQR30131_1

9. D-AlanineD-Alanine ligase (ADP-forming) (rxn00851_c0), EC 6.3.2.4
   ATP + 2 D-Alanine -> H+ + ADP + Phosphate + Ala-Ala  (cytosol)
   Genes: QQR30952_1

10. UDP-N-acetylmuramoyl-L-alanyl-D-glutamyl-L-lysine:alanyl-D-alanine ligase (ADP-forming) (rxn03140_c0), EC 6.3.2.10
   ATP + Ala-Ala + UDP-N-acetylmuramoyl-L-alanyl-D-glutamyl-L-lysine -> H+ + ADP + Phosphate + UDP-N-acetylmuramoyl-L-alanyl-D-glutamyl-L-lysyl-D-alanyl-D-alanine  (cytosol)
   Genes: QQR28799_1